Odoribacter_splanchnicus_1651_6_DSM_20712 (opencobra/cobratoolbox): Peptide metabolism
Organism: Odoribacter splanchnicus
18 reactions and 5 genes.

- H2O + L-alanyl-L-aspartate <-> L-aspartate(1-) + L-alanine in the cytosol. Hydrolysis of L-alanyl-L-aspartate, encoded by (709991.5.peg.1028 or 709991.5.peg.617) or 709991.5.peg.3679 or (709991.5.peg.1547 or 709991.5.peg.2471).
- H2O + L-alanyl-L-glutamine <-> L-glutamine + L-alanine in the cytosol. Hydrolysis of L-alanyl-L-glutamine, encoded by (709991.5.peg.1028 or 709991.5.peg.617) or 709991.5.peg.3679 or (709991.5.peg.1547 or 709991.5.peg.2471).
- H2O + L-alanyl-L-glutamate <-> L-glutamate(1-) + L-alanine in the cytosol. Hydrolysis of L-alanyl-L-glutamate, encoded by (709991.5.peg.1028 or 709991.5.peg.617) or 709991.5.peg.3679 or (709991.5.peg.1547 or 709991.5.peg.2471).
- H2O + L-alanylglycine <-> L-alanine + Glycine in the cytosol. Hydrolysis of L-alanylglycine, encoded by (709991.5.peg.1028 or 709991.5.peg.617) or 709991.5.peg.3679 or (709991.5.peg.1547 or 709991.5.peg.2471).
- H2O + L-alanyl-L-histidine <-> L-alanine + L-histidine in the cytosol. Hydrolysis of L-alanyl-L-histidine, encoded by (709991.5.peg.1028 or 709991.5.peg.617) or 709991.5.peg.3679 or (709991.5.peg.1547 or 709991.5.peg.2471).
- H2O + L-alanyl-L-leucine <-> L-alanine + L-leucine in the cytosol. Hydrolysis of L-alanyl-L-leucine, encoded by (709991.5.peg.1028 or 709991.5.peg.617) or 709991.5.peg.3679 or (709991.5.peg.1547 or 709991.5.peg.2471).
- H2O + L-alanyl-L-threonine <-> L-alanine + L-threonine in the cytosol. Hydrolysis of L-alanyl-L-threonine, encoded by (709991.5.peg.1028 or 709991.5.peg.617) or 709991.5.peg.3679 or (709991.5.peg.1547 or 709991.5.peg.2471).
- H2O + L-methionyl-L-alanine <-> L-alanine + L-methionine in the cytosol. Hydrolysis of L-methionyl-L-alanine, encoded by (709991.5.peg.1547 or 709991.5.peg.2471) or (709991.5.peg.1028 or 709991.5.peg.617) or 709991.5.peg.3679.
- H2O + Glycyl-L-methionine <-> Glycine + L-methionine in the cytosol. Hydrolysis of Glycyl-L-methionine, encoded by (709991.5.peg.1028 or 709991.5.peg.617) or 709991.5.peg.3679 or (709991.5.peg.1547 or 709991.5.peg.2471).
- H2O + Glycyl-L-asparagine <-> Glycine + L-asparagine in the cytosol. Hydrolysis of Glycyl-L-asparagine, encoded by (709991.5.peg.1028 or 709991.5.peg.617) or 709991.5.peg.3679 or (709991.5.peg.1547 or 709991.5.peg.2471).
- H2O + Glycyl-L-aspartate <-> L-aspartate(1-) + Glycine in the cytosol. Hydrolysis of Glycyl-L-aspartate, encoded by (709991.5.peg.1028 or 709991.5.peg.617) or 709991.5.peg.3679 or (709991.5.peg.1547 or 709991.5.peg.2471).
- H2O + Glycyl-L-glutamine <-> L-glutamine + Glycine in the cytosol. Hydrolysis of Glycyl-L-glutamine, encoded by (709991.5.peg.1028 or 709991.5.peg.617) or 709991.5.peg.3679 or (709991.5.peg.1547 or 709991.5.peg.2471).
- H2O + Glycyl-L-glutamate <-> L-glutamate(1-) + Glycine in the cytosol. Hydrolysis of Glycyl-L-glutamate, encoded by (709991.5.peg.1028 or 709991.5.peg.617) or 709991.5.peg.3679 or (709991.5.peg.1547 or 709991.5.peg.2471).
- H2O + Glycylleucine <-> Glycine + L-leucine in the cytosol. hydrolysis of Glycylleucine in the small intestine for cellular uptake (EC 3.4.11.2), encoded by (709991.5.peg.1028 or 709991.5.peg.617) or 709991.5.peg.3679 or (709991.5.peg.1547 or 709991.5.peg.2471).
- H2O + Glycylphenylalanine <-> Glycine + L-phenylalanine in the cytosol. hydrolysis of glycylphenylalanine (EC 3.4.11.2, 3.4.13), encoded by (709991.5.peg.1028 or 709991.5.peg.617) or 709991.5.peg.3679 or (709991.5.peg.1547 or 709991.5.peg.2471).
- H2O + Glycylproline <-> Glycine + L-proline in the cytosol. hydrolysis of Prolylglycine in the small intestine for cellular uptake (EC 3.4.13.18), encoded by (709991.5.peg.1028 or 709991.5.peg.617) or 709991.5.peg.3679 or (709991.5.peg.1547 or 709991.5.peg.2471).
- H2O + Glycyl-L-tyrosine <-> Glycine + L-tyrosine in the cytosol. Hydrolysis of Glycyl-L-tyrosine, encoded by (709991.5.peg.1028 or 709991.5.peg.617) or 709991.5.peg.3679 or (709991.5.peg.1547 or 709991.5.peg.2471).
- H2O + Gly-Cys -> Glycine + L-cysteine in the cytosol. Gly-Cys aminopeptidase, encoded by (709991.5.peg.1028 or 709991.5.peg.617) or 709991.5.peg.3679 or (709991.5.peg.1547 or 709991.5.peg.2471).